One subsystem of AGORA2 Enterococcus faecalis SF24413, a genome-scale metabolic model of Enterococcus faecalis SF24413, version 2.01: 18 reactions and 2 genes.

1. Hydrolysis of L-alanyl-L-aspartate, EC 3.4.11.23
   L-alanyl-L-aspartate + H2O <=> L-alanine + L-aspartate  (cytosol)
   Genes: UCC_RS12250 or UCC_RS07165

2. Hydrolysis of L-alanyl-L-glutamine, EC 3.4.11.23
   L-alanyl-L-glutamine + H2O <=> L-alanine + L-glutamine  (cytosol)
   Genes: UCC_RS12250 or UCC_RS07165

3. Hydrolysis of L-alanyl-L-glutamate, EC 3.4.11.23
   L-alanyl-L-glutamate + H2O <=> L-alanine + L-glutamate  (cytosol)
   Genes: UCC_RS12250 or UCC_RS07165

4. Hydrolysis of L-alanylglycine, EC 3.4.11.23
   L-alanylglycine + H2O <=> L-alanine + Glycine  (cytosol)
   Genes: UCC_RS12250 or UCC_RS07165

5. Hydrolysis of L-alanyl-L-histidine, EC 3.4.11.23
   L-alanyl-L-histidine + H2O <=> L-alanine + L-histidine  (cytosol)
   Genes: UCC_RS12250 or UCC_RS07165

6. Hydrolysis of L-alanyl-L-leucine, EC 3.4.11.23
   L-alanyl-L-leucine + H2O <=> L-alanine + L-leucine  (cytosol)
   Genes: UCC_RS12250 or UCC_RS07165

7. Hydrolysis of L-alanyl-L-threonine, EC 3.4.11.23
   L-alanyl-L-threonine + H2O <=> L-alanine + L-threonine  (cytosol)
   Genes: UCC_RS12250 or UCC_RS07165

8. Hydrolysis of L-methionyl-L-alanine, EC 3.4.11.23
   H2O + L-methionyl-L-alanine <=> L-alanine + L-methionine  (cytosol)
   Genes: UCC_RS12250 or UCC_RS07165

9. Hydrolysis of Glycyl-L-methionine, EC 3.4.11.23
   Glycyl-L-methionine + H2O <=> Glycine + L-methionine  (cytosol)
   Genes: UCC_RS12250 or UCC_RS07165

10. Hydrolysis of Glycyl-L-asparagine, EC 3.4.11.23
   Glycyl-L-asparagine + H2O <=> L-asparagine + Glycine  (cytosol)
   Genes: UCC_RS12250 or UCC_RS07165

11. Hydrolysis of Glycyl-L-aspartate, EC 3.4.11.23
   Glycyl-L-aspartate + H2O <=> L-aspartate + Glycine  (cytosol)
   Genes: UCC_RS12250 or UCC_RS07165

12. Hydrolysis of Glycyl-L-glutamine, EC 3.4.11.23
   Glycyl-L-glutamine + H2O <=> L-glutamine + Glycine  (cytosol)
   Genes: UCC_RS12250 or UCC_RS07165

13. Hydrolysis of Glycyl-L-glutamate, EC 3.4.11.23
   Glycyl-L-glutamate + H2O <=> L-glutamate + Glycine  (cytosol)
   Genes: UCC_RS12250 or UCC_RS07165

14. Hydrolysis of Glycylleucine, EC 3.4.11.2
   Glycylleucine + H2O <=> Glycine + L-leucine  (cytosol)
   Genes: UCC_RS12250 or UCC_RS07165

15. Hydrolysis of Glycylphenylalanine, EC 3.4.11.2
   Glycylphenylalanine + H2O <=> Glycine + L-phenylalanine  (cytosol)
   Genes: UCC_RS12250 or UCC_RS07165

16. Hydrolysis of Prolylglycine, EC 3.4.13.18
   Glycylproline + H2O <=> Glycine + L-proline  (cytosol)
   Genes: UCC_RS12250 or UCC_RS07165

17. Hydrolysis of Glycyl-L-tyrosine, EC 3.4.11.23
   Glycyl-L-tyrosine + H2O <=> Glycine + L-tyrosine  (cytosol)
   Genes: UCC_RS12250 or UCC_RS07165

18. Gly-Cys aminopeptidase
   Gly-Cys + H2O => L-cysteine + Glycine  (cytosol)
   Genes: UCC_RS12250 or UCC_RS07165

Genes: UCC_RS12250, UCC_RS07165

Subsystem: Peptide metabolism